Cardiolipin Biosynthesis CL(16:0/14:0/18:1(9Z)/18:1(9Z)) (SMP0280079)

Organism: Mus musculus
Category: Metabolite Pathway / Metabolic

Description
Cardiolipin (CL) is an important component of the inner mitochondrial membrane where it constitutes about 20% of the total lipid composition. It is essential for the optimal function of numerous enzymes that are involved in mitochondrial energy metabolism (Wikipedia). Cardiolipin biosynthesis occurs mainly in the mitochondria, but there also exists an alternative synthesis route for CDP-diacylglycerol that takes place in the endoplasmic reticulum. This second route may supplement this pathway. All membrane-localized enzymes are coloured dark green in the image. First, dihydroxyacetone phosphate (or glycerone phosphate) from glycolysis is used by the cytosolic enzyme glycerol-3-phosphate dehydrogenase [NAD(+)] to synthesize sn-glycerol 3-phosphate. Second, the mitochondrial outer membrane enzyme glycerol-3-phosphate acyltransferase esterifies an acyl-group to the sn-1 position of sn-glycerol 3-phosphate to form 1-acyl-sn-glycerol 3-phosphate (lysophosphatidic acid or LPA). Third, the enzyme 1-acyl-sn-glycerol-3-phosphate acyltransferase converts LPA into phosphatidic acid (PA or 1,2-diacyl-sn-glycerol 3-phosphate) by esterifying an acyl-group to the sn-2 position of the glycerol backbone. PA is then transferred to the inner mitochondrial membrane to continue cardiolipin synthesis. Fourth, magnesium-dependent phosphatidate cytidylyltransferase catalyzes the conversion of PA into CDP-diacylglycerol. Fifth, CDP-diacylglycerol--glycerol-3-phosphate 3-phosphatidyltransferase synthesizes phosphatidylglycerophosphate (PGP). Sixth, phosphatidylglycerophosphatase and protein-tyrosine phosphatase dephosphorylates PGP to form phosphatidylglycerol (PG). Last, cardiolipin synthase catalyzes the synthesis of cardiolipin by transferring a phosphatidyl group from a second CDP-diacylglycerol to PG. It requires a divalent metal cation cofactor.

Reactions among these elements
1. Dihydroxyacetone phosphate + NADH => Glycerol 3-phosphate + NAD; catalysed by Glycerol-3-phosphate dehydrogenase [NAD(+)], cytoplasmic (Gpd1)

Proteins
Glycerol-3-phosphate dehydrogenase [NAD(+)], cytoplasmic (Gpd1, P13707); Glycerol-3-phosphate dehydrogenase [NAD(+)], cytoplasmic (Gpd1, Q5DTS5); 1-Acyl-sn-glycerol-3-phosphate acyltransferase epsilon (Agpat5, Q9D1E8); 1-acyl-sn-glycerol-3-phosphate acyltransferase epsilon (Agpat5, Q8CGN6); Phosphatidate cytidylyltransferase 2 (Cds2, Q99L43); Phosphatidate cytidylyltransferase 2 (Cds2, Q6NSU1); CDP-diacylglycerol--glycerol-3-phosphate 3-phosphatidyltransferase, mitochondrial (Pgs1, Q8BHF7); CDP-diacylglycerol--glycerol-3-phosphate 3-phosphatidyltransferase, mitochondrial (Pgs1, Q8R4R7); Phosphatidylglycerophosphatase and protein-tyrosine phosphatase 1 (Ptpmt1, Q66GT5); Phosphatidylglycerophosphatase and protein-tyrosine phosphatase 1 (Ptpmt1, Q9D622); Glycerol-3-phosphate acyltransferase; Cardiolipin synthase

Genes in the diagram
Gpam, Crls1

Metabolites
CDP-DG(16:0/14:0); CDP-DG(18:1(9Z)/18:1(9Z)); CL(16:0/14:0/18:1(9Z)/18:1(9Z)); Coenzyme A; Cytidine monophosphate; Cytidine triphosphate; Dihydroxyacetone phosphate; Glycerol 3-phosphate; Hydrogen Ion; LysoPA(16:0/0:0); NAD; NADH; PA(16:0/14:0); PG(16:0/16:0); PGP(16:0/14:0); Phosphate; Pyrophosphate; Tetradecanoyl-CoA ; Water

References
PMID 3027100, PMID 3755721, PMID 3015943, PMID 1721057, PMID 16682971, PMID 16141072